One subsystem of iCN718 strain model 400667.7, a genome-scale metabolic model of Acinetobacter baumannii strain 400667.7: 5 reactions and 1 gene.

reaction | equation | compartment | EC | gene rule | PMID
Glucose-1-phosphate thymidylyltransferase | DTTP C10H13N2O14P3 + D-Glucose 1-phosphate + H+ -> DTDPglucose + Diphosphate | cytosol | 2.7.7.24 | - | -
DTDPglucose 4,6-dehydratase | DTDPglucose -> DTDP-4-dehydro-6-deoxy-D-glucose + H2O | cytosol | 4.2.1.46 | - | -
DTDP-4-dehydrorhamnose 3,5-epimerase | DTDP-4-dehydro-6-deoxy-D-glucose -> DTDP-4-dehydro-6-deoxy-L-mannose | cytosol | 5.1.3.13 | - | -
DTDP-4-dehydrorhamnose reductase | DTDP-4-dehydro-6-deoxy-L-mannose + H+ + NADPH -> DTDP-L-rhamnose + NADP+ | cytosol | 1.1.1.133 | - | -
UDPglucose 4-epimerase | DTDPglucose <-> Dtdp-galactose | cytosol | - | ABAYE1562 | -

Subsystem: Nucleotide sugars metabolism